# Glycerolipid metabolism - Acinetobacter sp. A1-4-2
KEGG pathway acaz00561
Organism: Acinetobacter sp. A1-4-2 (Prokaryotes > Bacteria > other Gammaproteobacteria > Acinetobacter)
Projected from a reference pathway through KEGG orthologs, so not all of it need apply to this organism.
Only part of this genome's gene assignments is listed here.
Class: Metabolism > Lipid metabolism

Reactions:
  sn-Glycerol 3-phosphate => 1-Acyl-sn-glycerol 3-phosphate. sn-Glycerol 3-phosphate + Acyl-CoA <=> 1-Acyl-sn-glycerol 3-phosphate + CoA (R00851, EC 2.3.1.15). Catalysed by glycerol-3-phosphate O-acyltransferase: plsB (ABJ384_01880), plsB (ABJ384_07380).
  Glycerol => sn-Glycerol 3-phosphate. ATP + Glycerol <=> ADP + sn-Glycerol 3-phosphate (R00847, EC 2.7.1.30). Catalysed by glycerol kinase: glpK (ABJ384_03635).
